De Novo Triacylglycerol Biosynthesis TG(15:0/16:0/20:3(8Z,11Z,14Z)) (SMP0088796, PW089815)

Organism: Rattus norvegicus
Category: Metabolic
Propagated by homology from PW017054

Summary:
A triglyceride (TG, triacylglycerol, TAG, or triacylglyceride) is an ester derived from glycerol and three fatty acids. Triglycerides are the main constituents of body fat in humans and other animals, as well as vegetable fat. They are also present in the blood to enable the bidirectional transference of adipose fat and blood glucose from the liver, and are a major component of human skin oils (Wikipedia). De novo biosynthesis of triglycerides is also known as the phosphatidic acid pathway, and it is mainly associated with the liver and adipose tissue. All membrane-localized enzymes are coloured dark green in the image. First, dihydroxyacetone phosphate (or glycerone phosphate) from glycolysis is used by the cytosolic enzyme glycerol-3-phosphate dehydrogenase [NAD(+)] to synthesize sn-glycerol 3-phosphate. Second, the mitochondrial outer membrane enzyme glycerol-3-phosphate acyltransferase esterifies an acyl-group to the sn-1 position of sn-glycerol 3-phosphate to form 1-acyl-sn-glycerol 3-phosphate (lysophosphatidic acid or LPA). The next three steps are localized to the endoplasmic reticulum membrane. The enzyme 1-acyl-sn-glycerol-3-phosphate acyltransferase converts LPA into phosphatidic acid (1,2-diacyl-sn-glycerol 3-phosphate) by esterifying an acyl-group to the sn-2 position of the glycerol backbone. Next, magnesium-dependent phosphatidate phosphatase catalyzes the conversion of phosphatidic acid into diacylglycerol. Last, the enzyme diacylglycerol O-acyltransferase synthesizes triacylglycerol from diacylglycerol and a fatty acyl-CoA.

Proteins:
Glycerol-3-phosphate dehydrogenase [NAD(+)] (Gpd1l, D3ZAP9); Glycerol-3-phosphate acyltransferase 2, mitochondrial (Gpat2, D3ZI76); 1-acylglycerol-3-phosphate O-acyltransferase 1; Lipin 2; Diacylglycerol O-acyltransferase 1 (Dgat1, Q9ERM3)

Metabolites:
Coenzyme A; DG(15:0/16:0/0:0); Dihomo-gamma-Linolenoyl-CoA; Dihydroxyacetone phosphate; Glycerol 3-phosphate; Hydrogen Ion; LPA(15:0/0:0); NAD; NADH; PA(15:0/16:0); Palmityl-CoA; Pentadecanoyl-CoA; Phosphate; TG(15:0/16:0/20:3(8Z,11Z,14Z))[iso6]; Water

Reactions and transport:
1. NADH + Dihydroxyacetone phosphate + Hydrogen Ion => NAD + Glycerol 3-phosphate; catalysed by Glycerol-3-phosphate dehydrogenase [NAD(+)], cytoplasmic (Gpd1l)
2. Pentadecanoyl-CoA + Glycerol 3-phosphate => Coenzyme A + LPA(15:0/0:0); catalysed by Glycerol-3-phosphate acyltransferase 2, mitochondrial (Gpat2)
3. Transport: LPA(15:0/0:0) [Mitochondrial Outer Membrane] => LPA(15:0/0:0) [Endoplasmic Reticulum Membrane]
4. Palmityl-CoA + LPA(15:0/0:0) => Coenzyme A + PA(15:0/16:0); catalysed by 1-acylglycerol-3-phosphate O-acyltransferase 1
5. Water + PA(15:0/16:0) => DG(15:0/16:0/0:0) + Phosphate; catalysed by Lipin 2
6. DG(15:0/16:0/0:0) + Dihomo-gamma-Linolenoyl-CoA => Coenzyme A + TG(15:0/16:0/20:3(8Z,11Z,14Z))[iso6]; catalysed by Diacylglycerol O-acyltransferase (Dgat1)

Linked pathways:
Glycolysis via Dihydroxyacetone phosphate